Path2Models BMID000000140438: Sphingolipid metabolism
Organism: Paenibacillus polymyxa (strain SC2)
5 reactions and 10 genes.
The model assigns no subsystems; reactions are grouped by the KEGG pathway of their KEGG reaction, so a group may be only a fragment of its pathway. Arrows are two-way because the pipeline did not curate directions.

1. Digalactosylceramide galactohydrolase (MNXR54757_i), EC 3.2.1.22
   H2O + lactosyl-N-acylsphingosine <-> D-galactosyl-N-acylsphingosine + D-galactopyranose  (intracellular)
   Genes: PPSC2_c0590 or PPSC2_c0785 or PPSC2_c1042 or PPSC2_c1065 or PPSC2_c2555 or PPSC2_c2759

2. R06099 (MNXR59478_i), EC 3.2.1.23
   H2O + lactosyl-N-acylsphingosine <-> beta-D-glucosyl-(1<->1)-ceramide + D-galactopyranose  (intracellular)
   Genes: PPSC2_c0286 or PPSC2_c0663

3. D-Glucosyl-N-acylsphingosine glucohydrolase (MNXR14480_i), EC 3.2.1.45, 3.2.1.62
   H2O + beta-D-glucosyl-(1<->1)-ceramide <-> N-acylsphingosine + D-glucopyranose  (intracellular)
   Genes: PPSC2_c0694 or PPSC2_c0977

4. UDP-glucose:N-acylsphingosine D-glucosyltransferase (MNXR56950_i), EC 2.4.1.80
   H(+) + UDP + beta-D-glucosyl-(1<->1)-ceramide <-> N-acylsphingosine + UDP-D-glucose(2-)  (intracellular)
   Genes: PPSC2_c0694 or PPSC2_c0977

5. UDP-galactose:beta-D-glucosyl-(1<->1)-ceramide beta-1,4-galactosyltransferase (MNXR57570_i), EC 2.4.1.274, 2.4.1.275
   H(+) + UDP + lactosyl-N-acylsphingosine <-> beta-D-glucosyl-(1<->1)-ceramide + UDP-alpha-D-galactose  (intracellular)
   Genes: PPSC2_c0286 or PPSC2_c0663